bin91.mdl (vicru93/Community-scale-metabolic-modelling-in-AD), a genome-scale metabolic model of an organism or community that the file does not name: subsystems with one or two reactions
The model file names no subsystems; reactions are grouped by the subsystem or pathway that their identifiers have in BiGG, VMH, KEGG or MetaCyc, so a group may be only a fragment of its pathway.

Amino Acid Metabolism
- H2O + gly-asp-L <=> Glycine + L-Aspartate in the cytosol. aminopeptidase (EC 3.4.13.18), encoded by (bin91.fa_assembly.RAST.CDS.1433_mRNA and bin91.fa_assembly.RAST.CDS.1433) or (bin91.fa_assembly.RAST.CDS.876_mRNA and bin91.fa_assembly.RAST.CDS.876).
- H2O + gly-glu-L <=> L-Glutamate + Glycine in the cytosol. methionyl aminopeptidase, encoded by (bin91.fa_assembly.RAST.CDS.1433_mRNA and bin91.fa_assembly.RAST.CDS.1433) or (bin91.fa_assembly.RAST.CDS.876_mRNA and bin91.fa_assembly.RAST.CDS.876).

glycerol-3-phosphate to cytochrome bo oxidase electron transfer
- Glycerol-3-phosphate + Ubiquinone-8 => Glycerone-phosphate + Ubiquinol-8 in the cytosol. sn-glycerol 3-phosphate:ubiquinone-8 oxidoreductase (EC 1.1.99.5, 1.1.5.3), encoded by bin91.fa_assembly.RAST.CDS.505_mRNA and bin91.fa_assembly.RAST.CDS.505.
- Glycerol-3-phosphate + 2-Demethylmenaquinone 8 => Glycerone-phosphate + 2-Demethylmenaquinol 8 in the cytosol. anaerobic glycerol-3-phosphate dehydrogenase (EC 1.1.99.5, 1.1.5.3), encoded by bin91.fa_assembly.RAST.CDS.505_mRNA and bin91.fa_assembly.RAST.CDS.505.

superpathway of (Kdo)2-lipid A biosynthesis
- D-Arabinose5-phosphate <=> D-Ribulose5-phosphate in the cytosol. D-arabinose-5-phosphate aldose-ketose-isomerase (EC 5.3.1.13), encoded by bin91.fa_assembly.RAST.CDS.1814_mRNA and bin91.fa_assembly.RAST.CDS.1814.

Cysteine Metabolism
- H2S2O3 + O-Acetyl-L-serine + trdrd => Acetate + H+ + Sulfite + L-Cysteine + trdox in the cytosol. O3-acetyl-L-serine:thiosulfate 2-amino-2-carboxyethyltransferase (reducing, L-cysteine-forming) (EC 2.5.1.47, 2.5.1.49), encoded by bin91.fa_assembly.RAST.CDS.93 and bin91.fa_assembly.RAST.CDS.93_mRNA.
- H2O + Adenosine 3-5-bisphosphate => Phosphate + AMP in the cytosol. Adenosine 3',5'-bisphosphate 3'-phosphohydrolase (EC 3.1.3.7), no gene assigned.

Taurine and hypotaurine metabolism
- ATP + Acetate <=> ADP + Acetylphosphate in the cytosol. ATP:acetate phosphotransferase (EC 2.7.2.15, 2.7.2.1), encoded by bin91.fa_assembly.RAST.CDS.252_mRNA and bin91.fa_assembly.RAST.CDS.252.
- Phosphate + Acetyl-CoA <=> CoA + Acetylphosphate in the cytosol. acetyl-CoA:phosphate acetyltransferase (EC 2.3.1.8), encoded by bin91.fa_assembly.RAST.CDS.1709 and bin91.fa_assembly.RAST.CDS.1709_mRNA.

Selenoamino acid metabolism
- H2O + ATP + Selenomethionine => Phosphate + PPi + H+ + Se-Adenosylselenomethionine in the cytosol. ATP:L-selenomethione S-adenosyltransferase (EC 2.5.1.6), encoded by bin91.fa_assembly.RAST.CDS.1441_mRNA and bin91.fa_assembly.RAST.CDS.1441.

Transport, periplasmatic
- H+ [extracellular space] + Thymidine [extracellular space] <=> H+ [cytosol] + Thymidine [cytosol]. Transport of thymidine, extracellular, encoded by bin91.fa_assembly.RAST.CDS.1348 and bin91.fa_assembly.RAST.CDS.1348_mRNA.
- H+ [extracellular space] + Uracil [extracellular space] <=> H+ [cytosol] + Uracil [cytosol]. Uracil permease (EC 2.A.40.-.-), encoded by bin91.fa_assembly.RAST.CDS.135 or bin91.fa_assembly.RAST.CDS.135.

L-lysine biosynthesis I
- Pyruvate + L-Aspartate4-semialdehyde => 2 H2O + H+ + Dihydrodipicolinate in the cytosol. L-Aspartate-4-semialdehyde hydro-lyase (adding pyruvate and cyclizing) (EC 4.2.1.52), encoded by bin91.fa_assembly.RAST.CDS.421 and bin91.fa_assembly.RAST.CDS.421_mRNA.

Carbon fixation in photosynthetic organisms
- Sedoheptulose 1,7-bisphosphate <=> Glycerone-phosphate + D-Erythrose4-phosphate in the cytosol. Sedoheptulose 1,7-bisphosphate D-glyceraldehyde-3-phosphate-lyase (EC 4.1.2.13, 4.1.2.-), encoded by bin91.fa_assembly.RAST.CDS.2414 and bin91.fa_assembly.RAST.CDS.2414_mRNA.
- D-fructose-6-phosphate + Glyceraldehyde3-phosphate <=> D-Xylulose5-phosphate + D-Erythrose4-phosphate in the cytosol. D-Fructose 6-phosphate:D-glyceraldehyde-3-phosphate glycolaldehyde transferase (EC 2.2.1.1), encoded by (bin91.fa_assembly.RAST.CDS.1037 and bin91.fa_assembly.RAST.CDS.1037_mRNA) or (bin91.fa_assembly.RAST.CDS.1038_mRNA and bin91.fa_assembly.RAST.CDS.1038).

Aminobenzoate degradation
- H2O + Benzamide => NH3 + Benzoate in the cytosol. Acylamide aminohydrolase (EC 3.5.1.4), encoded by bin91.fa_assembly.RAST.CDS.467 and bin91.fa_assembly.RAST.CDS.467_mRNA.

Synthesis and degradation of ketone bodies
- H2O + Acetyl-CoA + Acetoacetyl-CoA => CoA + H+ + HMG-CoA in the cytosol. acetyl-CoA:acetoacetyl-CoA C-acetyltransferase (thioester-hydrolysing, carboxymethyl-forming) (EC 4.1.3.5, 2.3.3.10), encoded by bin91.fa_assembly.RAST.CDS.1680 and bin91.fa_assembly.RAST.CDS.1680_mRNA.

Purine and Pyrimidine Biosynthesis
- H+ + dATP + GMP <=> GDP + dADP in the cytosol. guanylate kinase (GMP:dATP), encoded by bin91.fa_assembly.RAST.CDS.2283_mRNA and bin91.fa_assembly.RAST.CDS.2283.

Lipoic acid metabolism
- ATP + Lipoate => PPi + Lipoyl-AMP in the cytosol. ATP:lipoate adenylyltransferase (EC 2.7.7.63), encoded by bin91.fa_assembly.RAST.CDS.515_mRNA and bin91.fa_assembly.RAST.CDS.515.
- ATP + (R)-Lipoic acid => PPi + Lipoyl-AMP in the cytosol. ATP:lipoate adenylyltransferase (EC 2.7.7.63), encoded by bin91.fa_assembly.RAST.CDS.515_mRNA and bin91.fa_assembly.RAST.CDS.515.

Murein Biosynthesis
- H2O + two linked disacharide pentapeptide and tetrapeptide murein units (uncrosslinked, middle of chain) <=> D-Alanine + two linked disacharide tetrapeptide murein units (uncrosslinked, middle of chain) in the cytosol. murein D,D-carboxypeptidase (murein5p4p) (periplasm) (EC 3.4.16.4), encoded by bin91.fa_assembly.RAST.CDS.1506 and bin91.fa_assembly.RAST.CDS.185 and bin91.fa_assembly.RAST.CDS.1506_mRNA and bin91.fa_assembly.RAST.CDS.185_mRNA.
- H2O + two disacharide linked murein units, pentapeptide crosslinked tetrapeptide (A2pm->D-ala) (middle of chain) <=> D-Alanine + two disacharide linked murein units, tetrapeptide corsslinked tetrapeptide (A2pm->D-ala) (middle of chain) in the cytosol. murein D,D-carboxypeptidase (murein5px4p) (periplasm) (EC 3.4.16.4), encoded by bin91.fa_assembly.RAST.CDS.1506 and bin91.fa_assembly.RAST.CDS.185 and bin91.fa_assembly.RAST.CDS.1506_mRNA and bin91.fa_assembly.RAST.CDS.185_mRNA.

Biotin metabolism
- ATP + BIOT => PPi + Biotinyl-5-AMP in the cytosol. Biotin:CoA ligase (AMP-forming) (EC 6.3.4.10, 6.3.4.11, 6.3.4.9, 6.3.4.15, 6.2.1.11), encoded by bin91.fa_assembly.RAST.CDS.772.
- Biotinyl-5-AMP + Apo-[carboxylase] <=> AMP + H+ + Holo-[carboxylase] in the cytosol. Biotinyl-5'-AMP:apo-[carboxylase] ligase (AMP-forming) (EC 6.3.4.15, 6.3.4.9, 6.3.4.10, 6.3.4.11), encoded by bin91.fa_assembly.RAST.CDS.772.

superoxide radicals degradation
- O2 + H2O2 => 2 H+ + 2 O2- in the cytosol. Superoxide:superoxide oxidoreductase (EC 1.15.1.1), encoded by bin91.fa_assembly.RAST.CDS.578_mRNA and bin91.fa_assembly.RAST.CDS.578.

Lysine degradation
- L-Lysine <=> L-beta-Lysine in the cytosol. L-Lysine 2,3-aminomutase (EC 5.4.3.2), encoded by bin91.fa_assembly.RAST.CDS.760_mRNA and bin91.fa_assembly.RAST.CDS.807 and bin91.fa_assembly.RAST.CDS.760 and bin91.fa_assembly.RAST.CDS.807_mRNA.
- 2-Oxo-6-aminocaproate => H2O + H+ + delta1-Piperideine-2-carboxylate in the cytosol. 6-Amino-2-oxohexanoate cyclation, no gene assigned.

Respiration
- ATP + Phosphate <=> ADP + PPi in the cytosol. polyphosphate kinase (EC 2.7.4.1), encoded by bin91.fa_assembly.RAST.CDS.205 and bin91.fa_assembly.RAST.CDS.205_mRNA.

Oxidoreduction of electron transfer metabolites
- NADH [cytosol] + 4.5 H+ [cytosol] + Ubiquinone-8 [cytosol] => NAD [cytosol] + 3.5 H+ [extracellular space] + Ubiquinol-8 [cytosol]. NADH dehydrogenase (ubiquinone-8 & 3.5 protons) (EC 1.6.5.3), encoded by bin91.fa_assembly.RAST.CDS.1856 and bin91.fa_assembly.RAST.CDS.1856_mRNA.

rubber biosynthesis
- Isopentenyldiphosphate + Farnesyldiphosphate => PPi + H+ + trans,trans,cis-Geranylgeranyl diphosphate in the cytosol. Farnesyl diphosphate:Isopentenyl diphosphate farnesyl cistransferase (EC 2.5.1.-), encoded by bin91.fa_assembly.RAST.CDS.2123 and bin91.fa_assembly.RAST.CDS.2123_mRNA.

Lipid A-core biosynthesis (E. coli K-12)
- ADP-L-glycero-D-manno-heptose + heptosyl-kdo2-lipidA <=> ADP + heptosyl-heptosyl-kdo2-lipidA in the cytosol. heptosyltransferase II (LPS core synthesis) (EC 2.-.-.-), encoded by (bin91.fa_assembly.RAST.CDS.1133_mRNA and bin91.fa_assembly.RAST.CDS.2136_mRNA and bin91.fa_assembly.RAST.CDS.20 and bin91.fa_assembly.RAST.CDS.2136 and bin91.fa_assembly.RAST.CDS.1133 and bin91.fa_assembly.RAST.CDS.20_mRNA) or bin91.fa_assembly.RAST.CDS.20.

Lipids
- NADH + H+ + (2E)-Hexadecenoyl-CoA => NAD + Palmitoyl-CoA in the cytosol. acyl-CoA dehydrogenase (hexadecanoyl-CoA), encoded by bin91.fa_assembly.RAST.CDS.1055_mRNA and bin91.fa_assembly.RAST.CDS.1055.

Fatty acid activation
- ATP + CoA + hexadecenoate => PPi + AMP + Hexadecenoyl-CoA in the cytosol. fatty-acid--CoA ligase (hexadecenoate), peroxisomal, encoded by bin91.fa_assembly.RAST.CDS.852 and bin91.fa_assembly.RAST.CDS.116_mRNA and bin91.fa_assembly.RAST.CDS.2357_mRNA and bin91.fa_assembly.RAST.CDS.852_mRNA and bin91.fa_assembly.RAST.CDS.2357 and bin91.fa_assembly.RAST.CDS.116 and bin91.fa_assembly.RAST.CDS.1835_mRNA and bin91.fa_assembly.RAST.CDS.1835.
- ATP + CoA + octadecenoate => PPi + AMP + Octadecenoyl-CoA in the cytosol. fatty-acid--CoA ligase (octadecenoate), encoded by bin91.fa_assembly.RAST.CDS.852 and bin91.fa_assembly.RAST.CDS.116_mRNA and bin91.fa_assembly.RAST.CDS.2357_mRNA and bin91.fa_assembly.RAST.CDS.852_mRNA and bin91.fa_assembly.RAST.CDS.2357 and bin91.fa_assembly.RAST.CDS.116 and bin91.fa_assembly.RAST.CDS.1835_mRNA and bin91.fa_assembly.RAST.CDS.1835.

Glutathione metabolism
- H2O + Cys-Gly <=> Glycine + L-Cysteine in the cytosol. L-cysteinylglycine dipeptidase (EC 3.4.11.2, 3.4.11.23, 3.4.13.-, 3.4.11.1, 3.4.13.18), encoded by bin91.fa_assembly.RAST.CDS.876_mRNA and bin91.fa_assembly.RAST.CDS.876.
- H2O2 + 2 GSH => 2 H2O + Oxidized glutathione in the cytosol. Glutathione:hydrogen-peroxide oxidoreductase (EC 1.11.1.9), encoded by bin91.fa_assembly.RAST.CDS.1849.

heterolactic fermentation
- NAD + 6-Phospho-D-gluconate => NADH + CO2 + D-Ribulose5-phosphate in the cytosol. rxn11040 (EC 1.1.1.44, 1.1.1.343), encoded by bin91.fa_assembly.RAST.CDS.1468 and bin91.fa_assembly.RAST.CDS.1468_mRNA.

Tyrosine metabolism
- H+ + Fumarate + Acetoacetate <=> H2O + Fumarylacetoacetate in the cytosol. 4-fumarylacetoacetate fumarylhydrolase (EC 3.7.1.2), encoded by bin91.fa_assembly.RAST.CDS.2224_mRNA and bin91.fa_assembly.RAST.CDS.2224.

D-Alanine metabolism
- L-Alanine <=> D-Alanine in the cytosol. alanine racemase (EC 5.1.1.1), encoded by bin91.fa_assembly.RAST.CDS.1075_mRNA and bin91.fa_assembly.RAST.CDS.1075.
- ATP + 2 D-Alanine => ADP + Phosphate + H+ + Ala-Ala in the cytosol. D-AlanineD-Alanine ligase (ADP-forming) (EC 6.3.2.4), encoded by bin91.fa_assembly.RAST.CDS.1187_mRNA and bin91.fa_assembly.RAST.CDS.1187.

Butanoate metabolism
- ATP + CoA + Acetoacetate => PPi + AMP + H+ + Acetoacetyl-CoA in the cytosol. Acetoacetate:CoA ligase (AMP-forming) (EC 6.2.1.16), encoded by bin91.fa_assembly.RAST.CDS.852 and bin91.fa_assembly.RAST.CDS.116_mRNA and bin91.fa_assembly.RAST.CDS.2357_mRNA and bin91.fa_assembly.RAST.CDS.852_mRNA and bin91.fa_assembly.RAST.CDS.2357 and bin91.fa_assembly.RAST.CDS.116 and bin91.fa_assembly.RAST.CDS.1835_mRNA and bin91.fa_assembly.RAST.CDS.1835.

superpathway of methylglyoxal degradation
- D-Lactate + Ubiquinone-8 => Pyruvate + Ubiquinol-8 in the cytosol. D-lactate dehydrogenase (EC 1.1.5.-, 1.1.-.-, 1.1.2.4), encoded by bin91.fa_assembly.RAST.CDS.53_mRNA and bin91.fa_assembly.RAST.CDS.53.

aerobic respiration I (cytochrome c)
- NADH + H+ + Ubiquinone-8 => NAD + Ubiquinol-8 in the cytosol. dihydronicotinamide adenine dinucleotide-coenzyme Q reductase (EC 1.6.5.2, 1.6.5.9, 1.6.5.3), encoded by bin91.fa_assembly.RAST.CDS.579 and bin91.fa_assembly.RAST.CDS.579_mRNA.

Glyoxylate and dicarboxylate metabolism
- H2O + 10-Formyltetrahydrofolate => Formate + H+ + Tetrahydrofolate in the cytosol. 10-Formyltetrahydrofolate amidohydrolase (EC 3.5.1.10), encoded by bin91.fa_assembly.RAST.CDS.2381_mRNA and bin91.fa_assembly.RAST.CDS.2381.
- H2O + 2-Phosphoglycolate => Phosphate + Glycolate in the cytosol. 2-Phosphoglycolate phosphohydrolase (EC 3.1.3.18), encoded by bin91.fa_assembly.RAST.CDS.682_mRNA and bin91.fa_assembly.RAST.CDS.682.

pyruvate fermentation to hexanol (engineered)
- NADH + H+ + (2E)-Hexenoyl-CoA => NAD + Hexanoyl-CoA in the cytosol. trans-2-hexenoyl-CoA  reductase (NAD+) (EC 1.3.1.44), encoded by bin91.fa_assembly.RAST.CDS.1055_mRNA and bin91.fa_assembly.RAST.CDS.1055.

beta-Alanine metabolism
- L-Aspartate + H+ => CO2 + beta-Alanine in the cytosol. L-aspartate 1-carboxy-lyase (beta-alanine-forming) (EC 4.1.1.15, 4.1.1.11), encoded by bin91.fa_assembly.RAST.CDS.1531_mRNA and bin91.fa_assembly.RAST.CDS.1531.
- ATP + beta-Alanine + Pantoate => PPi + AMP + 2 H+ + PAN in the cytosol. (R)-Pantoate:beta-alanine ligase (AMP-forming) (EC 6.3.2.1), encoded by bin91.fa_assembly.RAST.CDS.427_mRNA and bin91.fa_assembly.RAST.CDS.427.

long-chain fatty acid activation
- ATP + CoA + ocdca => PPi + AMP + H+ + strcoa in the cytosol. acyl-coenzyme A ligase (EC 6.2.1.3), encoded by bin91.fa_assembly.RAST.CDS.852 and bin91.fa_assembly.RAST.CDS.116_mRNA and bin91.fa_assembly.RAST.CDS.2357_mRNA and bin91.fa_assembly.RAST.CDS.852_mRNA and bin91.fa_assembly.RAST.CDS.2357 and bin91.fa_assembly.RAST.CDS.116 and bin91.fa_assembly.RAST.CDS.1835_mRNA and bin91.fa_assembly.RAST.CDS.1835.
- ATP + CoA + Myristic acid => PPi + AMP + H+ + Myristoyl-CoA in the cytosol. acyl-coenzyme A ligase (EC 6.2.1.3), encoded by bin91.fa_assembly.RAST.CDS.852 and bin91.fa_assembly.RAST.CDS.116_mRNA and bin91.fa_assembly.RAST.CDS.2357_mRNA and bin91.fa_assembly.RAST.CDS.852_mRNA and bin91.fa_assembly.RAST.CDS.2357 and bin91.fa_assembly.RAST.CDS.116 and bin91.fa_assembly.RAST.CDS.1835_mRNA and bin91.fa_assembly.RAST.CDS.1835.

Styrene degradation
- H2O + Acrylamide => NH3 + Acrylate in the cytosol. AMID5 (EC 3.5.1.4), encoded by bin91.fa_assembly.RAST.CDS.467 and bin91.fa_assembly.RAST.CDS.467_mRNA.

trehalose biosynthesis I
- UDP-glucose + D-glucose-6-phosphate <=> UDP + Trehalose 6-phosphate in the cytosol. UDPglucose:D-glucose-6-phosphate 1-alpha-D-glucosyltransferase (EC 2.4.1.15), encoded by bin91.fa_assembly.RAST.CDS.793 and bin91.fa_assembly.RAST.CDS.793_mRNA.

Nucleotide Metabolism
- AMP + Triphosphate <=> ADP + PPi in the cytosol. adenylate kinase (Inorganic triphosphate), encoded by bin91.fa_assembly.RAST.CDS.1432 and bin91.fa_assembly.RAST.CDS.1432_mRNA.

Other Amino Acid Metabolism
- H2O + Acetamide => NH3 + Acetate in the cytosol. Acetamide amidohydrolase (EC 3.5.1.4), encoded by bin91.fa_assembly.RAST.CDS.467 and bin91.fa_assembly.RAST.CDS.467_mRNA.

9-decynoate biosynthesis
- ATP + Decanoate + ACP => PPi + AMP + H+ + Decanoyl-ACP in the cytosol. acyl-[acyl-carrier-protein] synthetase  (n-C10:0) (EC 6.2.1.20), encoded by bin91.fa_assembly.RAST.CDS.1978 and bin91.fa_assembly.RAST.CDS.1978_mRNA.

Tryptophan metabolism
- H2O + Indole-3-acetamide => NH3 + Indoleacetate in the cytosol. Indole-3-acetamide amidohydrolase (EC 3.5.1.4), encoded by bin91.fa_assembly.RAST.CDS.467 and bin91.fa_assembly.RAST.CDS.467_mRNA.
- 2-Amino-3-carboxymuconate semialdehyde => H2O + Quinolinate in the cytosol. rxn02989, no gene assigned.

sedoheptulose bisphosphate bypass
- ATP + Sedoheptulose7-phosphate => ADP + H+ + Sedoheptulose 1,7-bisphosphate in the cytosol. ATP:Sedoheptulose 7-phosphate 1-phosphotransferase (EC 2.7.1.11), encoded by bin91.fa_assembly.RAST.CDS.1866_mRNA and bin91.fa_assembly.RAST.CDS.1866.

enterobacterial common antigen biosynthesis
- 2-Oxoglutarate + dTDP-4-amino-4,6-dideoxy-D-galactose <=> L-Glutamate + dTDP-4-oxo-6-deoxy-D-glucose in the cytosol. dTDP-4-amino-4,6-dideoxy-D-galactose:2-oxoglutarate aminotransferase (EC 2.6.1.33, 2.6.1.-, 2.6.1.59), encoded by bin91.fa_assembly.RAST.CDS.431 and bin91.fa_assembly.RAST.CDS.431_mRNA.

pentose phosphate pathway (oxidative branch) I
- NADP + D-glucose-6-phosphate => NADPH + H+ + 6-phospho-D-glucono-1-5-lactone in the cytosol. D-glucose-6-phosphate:NADP+ 1-oxidoreductase (EC 1.1.1.49, 1.1.1.363), encoded by bin91.fa_assembly.RAST.CDS.1466_mRNA and bin91.fa_assembly.RAST.CDS.1466.

Nucleotide Salvage Pathway
- H2O + TTP => PPi + 2 H+ + dTMP in the cytosol. Nucleoside triphosphate pyrophosphorylase (dttp) (EC 3.6.1.-), encoded by bin91.fa_assembly.RAST.CDS.2400_mRNA and bin91.fa_assembly.RAST.CDS.2400.
- H2O + ATP + H+ => NH3 + ITP in the cytosol. ATP aminohydrolase (EC 3.5.4.18), no gene assigned.

Xylene degradation
- NAD + CoA + Propanal <=> NADH + H+ + Propionyl-CoA in the cytosol. propanal:NAD+ oxidoreductase (CoA-acylating) (EC 1.2.1.-, 1.2.1.87), encoded by bin91.fa_assembly.RAST.CDS.122 and bin91.fa_assembly.RAST.CDS.122_mRNA.

hydrogen oxidation II (aerobic, NAD)
- NAD + H2 => NADH + H+ in the cytosol. Hydrogen:NAD+ oxidoreductase (EC 1.12.1.5, 1.12.1.2), encoded by bin91.fa_assembly.RAST.CDS.169 and bin91.fa_assembly.RAST.CDS.169_mRNA.

pyruvate fermentation to acetate and lactate I
- NAD + CoA + Pyruvate => NADH + CO2 + Acetyl-CoA in the cytosol. pyruvate:NAD+ 2-oxidoreductase (CoA-acetylating) (EC 1.2.4.1, 2.3.1.12, 1.2.1.-, 1.8.1.4), encoded by bin91.fa_assembly.RAST.CDS.786 and bin91.fa_assembly.RAST.CDS.786_mRNA.

S-methyl-5'-thioadenosine degradation III
- H2O + H+ + 5-Methylthioadenosine <=> NH3 + 5'-Deoxy-5'-methylthioinosine in the cytosol. S-methyl-5'-thioadenosine amidohydrolase (EC 3.5.4.31), encoded by bin91.fa_assembly.RAST.CDS.194.

thiamine diphosphate biosynthesis I (E. coli)
- 2 H+ + 4-Amino-2-methyl-5-diphosphomethylpyrimidine + (2R,5Z)-4-methyl-5-[2-(phosphonatooxy)ethylidene]-2,5-dihydro-1,3-thiazole-2-carboxylate => CO2 + PPi + Thiamine phosphate in the cytosol. thiamin phosphate synthase (EC 2.5.1.3), encoded by bin91.fa_assembly.RAST.CDS.1846 and bin91.fa_assembly.RAST.CDS.1846_mRNA.

molybdenum cofactor biosynthesis
- PPi + Carboxyadenylated-MPT-synthases => ATP + MPT-Synthases [c0] in the cytosol. adenylyltransferase and sulfurtransferase MOCS3 (EC 2.7.7.80), encoded by bin91.fa_assembly.RAST.CDS.1342_mRNA and bin91.fa_assembly.RAST.CDS.1342.

thioredoxin pathway
- NADP + Red-Thioredoxin <=> NADPH + H+ + Ox-Thioredoxin in the cytosol. NADPH-thioredoxin reductase (EC 1.8.1.9), encoded by bin91.fa_assembly.RAST.CDS.1527_mRNA and bin91.fa_assembly.RAST.CDS.1527.

glycogen degradation I
- Phosphate + Maltotetraose <=> Glucose-1-phosphate + Amylotriose in the cytosol. maltodextrin phosphorylase (EC 2.4.1.1), encoded by bin91.fa_assembly.RAST.CDS.14 and bin91.fa_assembly.RAST.CDS.14_mRNA.

thiazole component of thiamine diphosphate biosynthesis I
- L-Cysteine + Sulfur-Carrier-Proteins-ThiI => L-Alanine + C15812 in the cytosol. cysteine:[ThiI sulfur-carrier protein]-L-cysteine sulfurtransferase desulfurase, encoded by bin91.fa_assembly.RAST.CDS.1092 and bin91.fa_assembly.RAST.CDS.1306 and bin91.fa_assembly.RAST.CDS.1306_mRNA.

aminopropanol phosphate biosynthesis II
- H+ + L-2-Amino-acetoacetate => CO2 + Aminoacetone in the cytosol. L-2-amino-3-oxobutanoate decarboxylation (spontaneous), no gene assigned.

Transport, Vacuolar
- CO2 [extracellular space] <=> CO2 [cytosol]. CO2 transporter via diffusion, no gene assigned.

L-lysine degradation VII
- H2O2 + 2-Oxo-6-aminocaproate => H2O + CO2 + 5-Aminopentanoate in the cytosol. RXN-8243, no gene assigned.

Transport, Mitochondrial
- CoA [extracellular space] => CoA [cytosol]. CoA transporter, no gene assigned.
- L-Serine [extracellular space] + H+ [extracellular space] => L-Serine [cytosol] + H+ [cytosol]. SERt2 (EC 2.A.42.-.-), no gene assigned.

iron reduction and absorption
- NADH + 2 fe3 => NAD + H+ + 2 Fe2+ in the cytosol. Fe2+:NAD+ oxidoreductase (EC 1.16.1.7), no gene assigned.

Teichoic acid biosynthesis
- all-trans-Hexaprenyl diphosphate + Isopentenyldiphosphate => PPi + H+ + all-trans-Heptaprenyl diphosphate in the cytosol. trans-hexaprenyltranstransferase (EC 2.5.1.30, 2.5.1.-), no gene assigned.

superpathway of phospholipid biosynthesis I (bacteria)
- Glycerol-3-phosphate + strcoa => CoA + 1-octadecanoyl-sn-glycerol 3-phosphate in the cytosol. acyl-CoA:sn-glycerol-3-phosphate 1-O-acyltransferase (EC 2.3.1.15), no gene assigned.

Fatty acid oxidation
- Hexadecenoyl-CoA => H+ + (2E)-Hexadecenoyl-CoA in the cytosol. hexadecenoyl-coa cis-trans isomerization (EC 5.3.3.8), no gene assigned.

Fatty Acid Metabolism
- 7 NADH + PPi + AMP + 8 Acetyl-CoA + 2 H+ + 6 FADH2 => 7 H2O + ATP + 7 NAD + 8 CoA + 6 FAD + hexadecenoate in the cytosol. Fatty acid oxidation (n-C16:1), no gene assigned.

Citric Acid Cycle
- Fumarate + 2-Demethylmenaquinol 8 => Succinate + 2-Demethylmenaquinone 8 in the cytosol. fumarate reductase (EC 1.3.99.1), no gene assigned.

adenosylcobalamin biosynthesis II (aerobic)
- S-Adenosyl-L-methionine + UroporphyrinogenIII => Precorrin 1 + S-Adenosyl-homocysteine + H+ in the cytosol. S-adenosyl-L-methionine:uroporphyrinogen-III C-methyltransferase (EC 2.1.1.107), no gene assigned.
- S-Adenosyl-L-methionine + Precorrin 1 => S-Adenosyl-homocysteine + Precorrin 2 in the cytosol. S-adenosyl-L-methionine:precorrin-1 C-methyltransferase (EC 2.1.1.107), no gene assigned.

ophiobolin F biosynthesis
- Isopentenyldiphosphate + Geranylgeranyl diphosphate => pendp + PPi + H+ in the cytosol. geranylgeranyl-diphosphate:isopentenyl-diphosphate transtransferase (EC 2.5.1.81), no gene assigned.

Quinone Biosynthesis
- Isopentenyldiphosphate + pendp => PPi + H+ + all-trans-Hexaprenyl diphosphate in the cytosol. PPTT (EC 2.5.1.-, 2.5.1.33), no gene assigned.